lupulone and humulone biosynthesis in an organism or community that the file does not name
Subsystem of bsubtilis (hollowjellyfish0405/GEM-Analysis-gapseq-AlphaGEM-Zebrafish), a genome-scale metabolic model of an organism or community that the file does not name. It holds 3 reactions and 2 genes.

- ATP + CoA + Acetate => PPi + H+ + AMP + Acetyl-CoA in the cytosol. Acetate:CoA ligase (AMP-forming) (EC 6.2.1.1), encoded by sp_C0SPB0_C0SPB0 or sp_P39062_P39062.
- ATP + Acetate => PPi + Acetyl adenylate in the cytosol. ATP:acetate adenylyltransferase (EC 6.2.1.1), encoded by sp_C0SPB0_C0SPB0 or sp_P39062_P39062.
- CoA + Acetyl adenylate => H+ + AMP + Acetyl-CoA in the cytosol. acetyl adenylate:CoA acetyltransferase (EC 6.2.1.1), encoded by sp_C0SPB0_C0SPB0 or sp_P39062_P39062.